# Sulfur cycle - Pelosinus fermentans
KEGG pathway pft01320
Organism: Pelosinus fermentans (Prokaryotes > Bacteria > other Bacillota > Pelosinus)
Projected from a reference pathway through KEGG orthologs, so not all of it need apply to this organism.
Class: Pathway map

Sulfur is one of the six most common chemical elements CHNOPS that constitute living organisms. This map shows a biogeochemical cycle of sulfur compounds and how different microorganisms are responsible for chemical transformations under different environments including atmospheric, hydrospheric and lithospheric environments. Details of chemical reactions and responsible enzymes are shown in map00920 for Sulfur metabolism. Here chemical transformations are represented by KEGG modules, including sulfur reduction from elemental sulfur to hydrogen sulfide by sulfur-reducing bacteria and archaea, sulfide oxidation from hydrogen sulfide to elemental sulfur by sulfur-oxidizing phototrophs, sulfur oxidataion from thiosulfate to sulfate by sulfur-oxidizing chemotrophs, dissimilatory sulfate reduction by sulfate-reducing bacteria and archaea, and assimilatory sulfate reduction by both prokaryotes and eukaryotes excluding animals.

Reactions
* Sulfate => Adenylyl sulfate. ATP + Sulfate <=> Diphosphate + Adenylyl sulfate (R00529, EC 2.7.7.4). Catalysed by sulfate adenylyltransferase subunit 1: JBW_03274; sulfate adenylyltransferase subunit 2: JBW_03275.
* Adenylyl sulfate => Sulfite. AMP + Sulfite + FAD <=> Adenylyl sulfate + FADH2 (R08553, EC 1.8.99.2). Catalysed by adenylylsulfate reductase, subunit A: JBW_03277; adenylylsulfate reductase, subunit B: JBW_03276.
* Hydrogen sulfide => L-Cysteine. O-Acetyl-L-serine + Hydrogen sulfide <=> L-Cysteine + Acetate (R00897, EC 2.5.1.47). Catalysed by cysteine synthase: JBW_02928.

Other genes on the map
* JBW_03355: Ferredoxin--nitrite reductase [K00392; EC 1.8.7.1]

Modules complete in this genome
* Cysteine biosynthesis, serine => cysteine (M00021)
